Cardiolipin Biosynthesis CL(18:1(9Z)/18:1(11Z)/22:5(7Z,10Z,13Z,16Z,19Z)/16:1(9Z)) (SMP0094492, PW095513)

Organism: Rattus norvegicus
Category: Metabolic

Description:
Cardiolipin (CL) is an important component of the inner mitochondrial membrane where it constitutes about 20% of the total lipid composition. It is essential for the optimal function of numerous enzymes that are involved in mitochondrial energy metabolism (Wikipedia). Cardiolipin biosynthesis occurs mainly in the mitochondria, but there also exists an alternative synthesis route for CDP-diacylglycerol that takes place in the endoplasmic reticulum. This second route may supplement this pathway. All membrane-localized enzymes are coloured dark green in the image. First, dihydroxyacetone phosphate (or glycerone phosphate) from glycolysis is used by the cytosolic enzyme glycerol-3-phosphate dehydrogenase [NAD(+)] to synthesize sn-glycerol 3-phosphate. Second, the mitochondrial outer membrane enzyme glycerol-3-phosphate acyltransferase esterifies an acyl-group to the sn-1 position of sn-glycerol 3-phosphate to form 1-acyl-sn-glycerol 3-phosphate (lysophosphatidic acid or LPA). Third, the enzyme 1-acyl-sn-glycerol-3-phosphate acyltransferase converts LPA into phosphatidic acid (PA or 1,2-diacyl-sn-glycerol 3-phosphate) by esterifying an acyl-group to the sn-2 position of the glycerol backbone. PA is then transferred to the inner mitochondrial membrane to continue cardiolipin synthesis. Fourth, magnesium-dependent phosphatidate cytidylyltransferase catalyzes the conversion of PA into CDP-diacylglycerol. Fifth, CDP-diacylglycerol--glycerol-3-phosphate 3-phosphatidyltransferase synthesizes phosphatidylglycerophosphate (PGP). Sixth, phosphatidylglycerophosphatase and protein-tyrosine phosphatase dephosphorylates PGP to form phosphatidylglycerol (PG). Last, cardiolipin synthase catalyzes the synthesis of cardiolipin by transferring a phosphatidyl group from a second CDP-diacylglycerol to PG. It requires a divalent metal cation cofactor.

Proteins:
Phosphatidate cytidylyltransferase (Cds2, G3V8W2); Phosphatidylglycerophosphatase and protein-tyrosine phosphatase 1 (Ptpmt1, G3V7B6); CDP-diacylglycerol--glycerol-3-phosphate 3-phosphatidyltransferase (Pgs1, D4A5W8); Cardiolipin synthase (CMP-forming) (Crls1, Q5U2V5); Glycerol-3-phosphate dehydrogenase [NAD(+)] (Gpd1l, D3ZAP9); Glycerol-3-phosphate acyltransferase 2, mitochondrial (Gpat2, D3ZI76); 1-acylglycerol-3-phosphate O-acyltransferase 1

Metabolites:
CDP-DG(18:1(9Z)/18:1(11Z)); CDP-DG(22:5(7Z,10Z,13Z,16Z,19Z)/16:1(9Z)); CL(18:1(9Z)/18:1(11Z)/22:5(7Z,10Z,13Z,16Z,19Z)/16:1(9Z)); Coenzyme A; Cytidine monophosphate; Cytidine triphosphate; Dihydroxyacetone phosphate; Glycerol 3-phosphate; Hydrogen Ion; LPA(18:1(9Z)/0:0); NAD; NADH; Oleoyl-CoA; PA(18:1(9Z)/18:1(11Z)); PG(18:1(9Z)/18:1(11Z)); PGP(18:1(9Z)/18:1(11Z)); Phosphate; Pyrophosphate; Water; cis-Vaccenoyl-CoA

Steps:
1. NADH + Dihydroxyacetone phosphate + Hydrogen Ion => NAD + Glycerol 3-phosphate; enzyme: Glycerol-3-phosphate dehydrogenase [NAD(+)], cytoplasmic (Gpd1l)
2. Oleoyl-CoA + Glycerol 3-phosphate => Coenzyme A + LPA(18:1(9Z)/0:0); enzyme: Glycerol-3-phosphate acyltransferase 2, mitochondrial (Gpat2)
3. LPA(18:1(9Z)/0:0) + cis-Vaccenoyl-CoA => Coenzyme A + PA(18:1(9Z)/18:1(11Z)); enzyme: 1-acylglycerol-3-phosphate O-acyltransferase 1
4. Transport: PA(18:1(9Z)/18:1(11Z)) [Mitochondrial Outer Membrane] => PA(18:1(9Z)/18:1(11Z)) [Mitochondrial Inner Membrane]
5. Cytidine triphosphate + PA(18:1(9Z)/18:1(11Z)) => CDP-DG(18:1(9Z)/18:1(11Z)) + Pyrophosphate; enzyme: Phosphatidate cytidylyltransferase (Cds2); EC 2.7.7.41
6. CDP-DG(18:1(9Z)/18:1(11Z)) + Glycerol 3-phosphate => Cytidine monophosphate + PGP(18:1(9Z)/18:1(11Z)); enzyme: CDP-diacylglycerol--glycerol-3-phosphate 3-phosphatidyltransferase (Pgs1); EC 2.7.8.5
7. Water + PGP(18:1(9Z)/18:1(11Z)) => PG(18:1(9Z)/18:1(11Z)) + Phosphate; enzyme: Phosphatidylglycerophosphatase and protein-tyrosine phosphatase 1 (Ptpmt1)
8. PG(18:1(9Z)/18:1(11Z)) + CDP-DG(22:5(7Z,10Z,13Z,16Z,19Z)/16:1(9Z)) => Cytidine monophosphate + CL(18:1(9Z)/18:1(11Z)/22:5(7Z,10Z,13Z,16Z,19Z)/16:1(9Z)); enzyme: Cardiolipin synthase (CMP-forming) (Crls1)

Linked pathways:
Glycolysis via Dihydroxyacetone phosphate